One subsystem of AGORA2 Streptococcus agalactiae CJB111, a genome-scale metabolic model of Streptococcus agalactiae CJB111, version 2.01: 5 reactions and 9 genes.

- S-Alkyl-L-cysteine S-oxide <=> 2-aminoacrylic acid + Alkyl sulfenate in the cytosol. S-Alkyl-L-cysteine S-oxide alkyl-sulfenate-lyase, encoded by SAM_RS07440 or WP_000568324.1.
- 2 Aryl thiol + Hydroperoxide <=> Water + alcohol + Oxidized thiol-containing reductant (R-S-S-R) in the cytosol. thiol-containing-reductant:hydroperoxide oxidoreductase, encoded by ahpC [WP_000060538.1].
- Acetoacetate + Coenzyme M + Nicotinamide adenine dinucleotide phosphate <=> Carbon dioxide + Nicotinamide adenine dinucleotide phosphate - reduced + 2-(2-Oxopropylthio)ethanesulfonate in the cytosol. 2-mercaptoethanesulfonate,acetoacetate:NADP+ oxidoreductase, encoded by WP_000272353.1.
- proton + Nicotinamide adenine dinucleotide phosphate - reduced + Oxidized thioredoxin <=> Nicotinamide adenine dinucleotide phosphate + Reduced thioredoxin in the cytosol. Thioredoxin reductase (EC 1.8.1.9), encoded by SAM_RS12275. MetaNetX MNXR84310.
- 2 Reduced glutathione + thiosulfate(2-) <=> Oxidized glutathione + Hydrogen sulfide + Sulfite in the cytosol. Thiosulfate thiol sulfurtransferase, encoded by WP_000639602.1 or WP_000173341.1 or WP_000863499.1 or SAM_RS12885. MetaNetX MNXR84885.

Subsystem: Sulfur metabolism